Oxidative phosphorylation - Paenibacillus sp. FA6
KEGG pathway pafa00190
Organism: Paenibacillus sp. FA6 (Prokaryotes > Bacteria > Bacilli > Paenibacillus)
Projected from a reference pathway through KEGG orthologs, so not all of it need apply to this organism.
Only part of this genome's gene assignments is listed here.
Class: Metabolism > Energy metabolism

## Reactions
Succinate + Quinone => Fumarate + Hydroquinone. Quinone + Succinate <=> Hydroquinone + Fumarate (R02164, EC 1.3.5.1). Catalysed by succinate dehydrogenase iron-sulfur subunit: sdhB (ACP8HI_15925).

## Other genes on the map
atpA (ACP8HI_25030): F-type H+/Na+-transporting ATPase subunit alpha [K02111; EC 7.1.2.2, 7.2.2.1]
atpD (ACP8HI_25040): F-type H+/Na+-transporting ATPase subunit beta [K02112; EC 7.1.2.2, 7.2.2.1]
qoxC (ACP8HI_02310): cytochrome aa3-600 menaquinol oxidase subunit III [K02828; EC 7.1.1.5]
qcrB (ACP8HI_11715): quinol---cytochrome c reductase cytochrome b subunit, bacillus type [K03887; EC 7.1.1.8]

## Modules complete in this genome
Cytochrome bc1 complex respiratory unit (M00151)
Cytochrome aa3-600 menaquinol oxidase (M00416)
F-type ATPase, prokaryotes and chloroplasts (M00157)
